PHAs Metabolism in an organism or community that the file does not name
Subsystem of 3B05 (sirno/niche_expansion_data), a genome-scale metabolic model of an organism or community that the file does not name. It holds 19 reactions and 2 genes.
The model file names no subsystems; reactions are grouped by the subsystem or pathway that their identifiers have in BiGG, VMH, KEGG or MetaCyc, so a group may be only a fragment of its pathway.

1. 3R  3 Hydroxyacyl CoANADP oxidoreductase (RHACOAR100), EC 1.1.1.36
   3-Oxodecanoyl-CoA + H+ + NADPH ⇌ NADP+ + (R)-Hydroxydecanoyl-CoA  (cytosol)
   Genes: SEED_fig_75687_3_peg_1362

2. PHAPC100
   (R)-Hydroxydecanoyl-CoA + Medium-chain length Polyhydroxyalkanoate growing. → CoA + C10:0-Medium-chain length Polyhydroxyalkanoate.  (cytosol)
   Genes: SEED_fig_75687_3_peg_1406

3. DPHAPC100
   CoA + C10:0-Medium-chain length Polyhydroxyalkanoate. → (R)-Hydroxydecanoyl-CoA + Medium-chain length Polyhydroxyalkanoate growing.  (cytosol)

4. PHAPC120
   (R)-3-Hydroxydodecanoyl-CoA + Medium-chain length Polyhydroxyalkanoate growing. → CoA + C12:0-Medium-chain length Polyhydroxyalkanoate.  (cytosol)
   Genes: SEED_fig_75687_3_peg_1406

5. DPHAPC120
   CoA + C12:0-Medium-chain length Polyhydroxyalkanoate. → (R)-3-Hydroxydodecanoyl-CoA + Medium-chain length Polyhydroxyalkanoate growing.  (cytosol)

6. R  Hydroxyacyl CoANADP oxidoreductase (RHACOAR120)
   3-Oxododecanoyl-CoA + H+ + NADPH ⇌ NADP+ + (R)-3-Hydroxydodecanoyl-CoA  (cytosol)
   Genes: SEED_fig_75687_3_peg_1362

7. PHAPC121
   (R)-Hydroxydodecanoyl-5-en-CoA + Medium-chain length Polyhydroxyalkanoate growing. → CoA + C12:1-Medium-chain length Polyhydroxyalkanoate.  (cytosol)
   Genes: SEED_fig_75687_3_peg_1406

8. DPHAPC121
   CoA + C12:1-Medium-chain length Polyhydroxyalkanoate. → (R)-Hydroxydodecanoyl-5-en-CoA + Medium-chain length Polyhydroxyalkanoate growing.  (cytosol)

9. PHAPC140
   (R)-3-hydroxytetradecanoyl-coa + Medium-chain length Polyhydroxyalkanoate growing. → CoA + C14:0-Medium-chain length Polyhydroxyalkanoate.  (cytosol)
   Genes: SEED_fig_75687_3_peg_1406

10. DPHAPC140
   CoA + C14:0-Medium-chain length Polyhydroxyalkanoate. → (R)-3-hydroxytetradecanoyl-coa + Medium-chain length Polyhydroxyalkanoate growing.  (cytosol)

11. 3R  3 Hydroxyacyl CoANADP oxidoreductase (RHACOAR140), EC 1.1.1.36
   3-Oxotetradecanoyl-CoA + H+ + NADPH ⇌ NADP+ + (R)-3-hydroxytetradecanoyl-coa  (cytosol)
   Genes: SEED_fig_75687_3_peg_1362

12. PHAPC141
   (R)-3-hydroxy-cis-myristol-7-eoyl-CoA + Medium-chain length Polyhydroxyalkanoate growing. → CoA + C14:1-Medium-chain length Polyhydroxyalkanoate.  (cytosol)
   Genes: SEED_fig_75687_3_peg_1406

13. DPHAPC141
   CoA + C14:1-Medium-chain length Polyhydroxyalkanoate. → (R)-3-hydroxy-cis-myristol-7-eoyl-CoA + Medium-chain length Polyhydroxyalkanoate growing.  (cytosol)

14. PHAPC60
   (R)-Hydroxyhexanoyl-CoA + Medium-chain length Polyhydroxyalkanoate growing. → CoA + C6:0-Medium-chain length Polyhydroxyalkanoate  (cytosol)
   Genes: SEED_fig_75687_3_peg_1406

15. DPHAPC60
   CoA + C6:0-Medium-chain length Polyhydroxyalkanoate → (R)-Hydroxyhexanoyl-CoA + Medium-chain length Polyhydroxyalkanoate growing.  (cytosol)

16. 3R  3 Hydroxyacyl CoANADP oxidoreductase (RHACOAR60), EC 1.1.1.36
   3-Oxohexanoyl-CoA + H+ + NADPH ⇌ NADP+ + (R)-Hydroxyhexanoyl-CoA  (cytosol)
   Genes: SEED_fig_75687_3_peg_1362

17. PHAPC80
   (R)-Hydroxyoctanoyl-CoA + Medium-chain length Polyhydroxyalkanoate growing. → CoA + C8:0-Medium-chain length Polyhydroxyalkanoate.  (cytosol)
   Genes: SEED_fig_75687_3_peg_1406

18. DPHAPC80
   CoA + C8:0-Medium-chain length Polyhydroxyalkanoate. → (R)-Hydroxyoctanoyl-CoA + Medium-chain length Polyhydroxyalkanoate growing.  (cytosol)

19. 3R  3 Hydroxyacyl CoANADP oxidoreductase (RHACOAR80), EC 1.1.1.36
   3-Oxooctanoyl-CoA + H+ + NADPH ⇌ NADP+ + (R)-Hydroxyoctanoyl-CoA  (cytosol)
   Genes: SEED_fig_75687_3_peg_1362

Genes: SEED_fig_75687_3_peg_1406, SEED_fig_75687_3_peg_1362